trehalose degradation IV in an organism or community that the file does not name
Subsystem of filtered-Reactions.tbl (DriesClose/Validation-PaRMMoSaHN), a genome-scale metabolic model of an organism or community that the file does not name. It holds 4 reactions and 3 genes.

reaction | equation | compartment | EC | gene rule | PMID
ATP:D-glucose 6-phosphotransferase | D-Glucose + ATP → H+ + ADP + D-glucose-6-phosphate | cytosol | 2.7.1.1, 2.7.1.2 | OCPOBL_00040 | -
ATP:beta-D-glucose 6-phosphotransferase | beta-D-Glucose + ATP → H+ + ADP + beta-D-Glucose 6-phosphate | cytosol | 2.7.1.1, 2.7.1.2 | OCPOBL_00040 | -
beta-D-Glucose 1-phosphate 1,6-phosphomutase | beta-D-Glucose 1-phosphate ⇌ beta-D-Glucose 6-phosphate | cytosol | 5.4.2.6 | OCPOBL_18585 or OCPOBL_19930 | -
ATP:alpha-D-glucose 6-phosphotransferase | ATP + ALPHA-D-GLUCOSE → H+ + ADP + 6-O-phosphonato-alpha-D-glucopyranose | cytosol | 2.7.1.1, 2.7.1.2 | OCPOBL_00040 | -